One subsystem of TgondiiRH (maureencarey/paradigm), a genome-scale metabolic model of an organism or community that the file does not name: 6 reactions.
The model file names no subsystems; reactions are grouped by the subsystem or pathway that their identifiers have in BiGG, VMH, KEGG or MetaCyc, so a group may be only a fragment of its pathway.

reaction | equation | compartment | EC | gene rule | PMID
Methylglyoxal synthase | Dihydroxyacetone phosphate → Methylglyoxal + Phosphate | cytosol | 4.2.3.3 | - | -
L-Lactaldehyde:NADP+ 1-oxidoreductase | H+ + Methylglyoxal + Nicotinamide adenine dinucleotide phosphate - reduced → L-Lactaldehyde + Nicotinamide adenine dinucleotide phosphate | cytosol | 1.2.1.49, 1.1.1.283 | - | -
D-Lactaldehyde:NAD+ 1-oxidoreductase | H+ + Methylglyoxal + Nicotinamide adenine dinucleotide - reduced ⇌ D-Lactaldehyde + Nicotinamide adenine dinucleotide | cytosol | 1.1.1.79, 1.1.1.78 | - | -
Lacaldehyde reductase (R-propane-1,2-diol forming) | H+ + D-Lactaldehyde + Nicotinamide adenine dinucleotide - reduced → (R)-Propane-1,2-diol + Nicotinamide adenine dinucleotide | cytosol | 1.1.1.77 | - | -
Lactoylglutathione lyase | Reduced glutathione + Methylglyoxal → (R)-S-Lactoylglutathione | cytosol | 4.4.1.5 | - | -
Aldose reductase (methylglyoxal) (nadh) | H+ + Methylglyoxal + Nicotinamide adenine dinucleotide - reduced → Acetol cytosol + Nicotinamide adenine dinucleotide | cytosol | - | - | -

Subsystem: Methylglyoxal Metabolism